Arginine and proline metabolism in Escherichia coli O104 H4 str 2011C 3493
Subsystem of AGORA2 Escherichia coli O104 H4 str 2011C 3493, a genome-scale metabolic model of Escherichia coli O104 H4 str 2011C 3493, version 2.01. It holds 43 reactions and 59 genes.

- 1-Pyrroline-4-hydroxy-2-carboxylate + H2O + H+ ⇌ 2,5-Dioxopentanoate + Ammonium in the cytosol. 1-Pyrroline-4-hydroxy-2-carboxylate aminohydrolase (decyclizing) (EC 3.5.4.22), encoded by O3K_19435.
- 5-Deoxyadenosine + H2O → 5-deoxyribose + Adenine in the cytosol. 5-deoxyadenosine nuclosidase, no gene assigned.
- trans-Aconitate + S-Adenosyl-L-methionine → E-3-carboxy-2-pentenedioate 6-methyl ester + S-Adenosyl-L-homocysteine in the cytosol. Trans-aconitate methyltransferase (EC 2.1.1.144), encoded by YP_006779267.1 or O3K_12885.
- N(2)-acetyl-L-ornithine + 2-Oxoglutarate ⇌ 2-acetamido-5-oxopentanoate + L-glutamate in the cytosol. acetylornithine transaminase (EC 2.6.1.11), encoded by 1133852.3.5034_7.peg.
- ATP + L-glutamate → ADP + L-Glutamate 5-phosphate in the cytosol. glutamate 5-kinase (EC 2.7.2.11), encoded by 1133852.3.4223.peg.
- L-Glutamate 5-phosphate + H+ + NADPH ⇌ L-Glutamate 5-semialdehyde + NADP+ + phosphate in the cytosol. Glutamate-5-semialdehyde dehydrogenase, reversible (EC 1.2.1.41), encoded by 1133852.3.4222.peg.
- N(2)-acetyl-L-ornithine + L-glutamate ⇌ N-acetyl-L-glutamate(2-) + Ornithine in the cytosol. ornithine transacetylase (EC 2.3.1.35), encoded by 1133852.3.5035.peg.
- N-acetyl-L-glutamate(2-) + ATP → N-acetyl-L-gamma-glutamyl phosphate(3-) + ADP in the cytosol. acetylglutamate kinase (EC 2.7.2.8), encoded by (O3K_24035 or YP_006781455.1) or (YP_006781455.1 or O3K_24035).
- 4-Aminobutanoate + L-arginine ⇌ 4-Guanidinobutanoate + Ornithine in the cytosol. L-Arginine:glycine amidinotransferase, encoded by O3K_17220 or O3K_24095 or O3K_07130 or O3K_21500.
- 4-Guanidinobutanoate + H2O ⇌ 4-Aminobutanoate + Urea in the cytosol. 4-Guanidinobutanoate amidinohydrolase, encoded by YP_006780627.1 or O3K_19790.
- S-Adenosyl-L-methionine + H+ → S-Adenosylmethioninamine + CO2 in the cytosol. Adenosylmethionine Decarboxylase (EC 4.1.1.50), encoded by O3K_20965.
- Allophanate + H2O + 3 H+ → 2 CO2 + 2 Ammonium in the cytosol. allophanate hydrolase (EC 3.5.1.54), encoded by O3K_18090 and O3K_18095.
- 4-Guanidinobutanamide + H2O → 4-Guanidinobutanoate + Ammonium in the cytosol. amidase (EC 3.5.1.4), encoded by O3K_20365.
- H2O + 2-Phenylacetamide → Ammonium + phenylacetate in the cytosol. amidase (EC 3.5.1.4), encoded by O3K_20365.
- Acetamide + H2O → Acetate + Ammonium in the cytosol. amidase (EC 3.5.1.4), encoded by O3K_20365.
- Acrylamide + H2O → acrylate + Ammonium in the cytosol. amidase (EC 3.5.1.4), encoded by O3K_20365.
- L-arginine + H+ → agmatinium(2+) + CO2 in the cytosol. arginine decarboxylase (EC 4.1.1.19), encoded by O3K_23290 or O3K_04755 or (YP_006781307.1 or YP_006777671.1).
- agmatinium(2+) + H2O → Putrescine + Urea in the cytosol. agmatinase (EC 3.5.3.11), encoded by YP_006777673.1 or O3K_04765.
- Putrescine + Spermidine ⇌ trimethylenediaminium + Homospermidine in the cytosol. Spermidine:putrescine 4-aminobutyltransferase, encoded by YP_006781476.1 or O3K_24140.
- 2 Putrescine ⇌ Homospermidine + Ammonium in the cytosol. Putrescine:putrescine 4-aminobutyltransferase (ammonia-forming), encoded by O3K_24140 or YP_006781476.1.
- 2-Oxoglutarate + Putrescine → 4-Aminobutanal + L-glutamate in the cytosol. Putrescine Transaminase (EC 2.6.1.29), encoded by O3K_03590.
- L-arginine ⇌ D-arginine in the cytosol. Arginine racemase, encoded by O3K_07790 or O3K_24635.
- L-arginine + Succinyl-CoA → CoA + H+ + N2-Succinyl-L-arginine in the cytosol. Arginine succinyltransferase (EC 2.3.1.109), encoded by O3K_11225.
- 2 H2O + 2 H+ + N2-Succinyl-L-arginine → CO2 + 2 Ammonium + N2-Succinyl-L-ornithine in the cytosol. Succinylarginine dihydrolase (EC 2.6.1.69), encoded by O3K_11235 or YP_006778942.1.
- 2-Oxoglutarate + N2-Succinyl-L-ornithine → L-glutamate + N2-Succinyl-L-glutamate 5-semialdehyde in the cytosol. Succinylornithine transaminase (EC 2.6.1.81), encoded by O3K_11220.
- H2O + NAD+ + N2-Succinyl-L-glutamate 5-semialdehyde → 2 H+ + NADH + N2-Succinyl-L-glutamate in the cytosol. Succinylglutamic semialdehyde dehydrogenase (EC 1.2.1.71), encoded by O3K_11230 or YP_006778941.1.
- H2O + N2-Succinyl-L-glutamate → L-glutamate + Succinate in the cytosol. Succinylglutamate desuccinylase (EC 3.5.1.96), encoded by (O3K_11240 or YP_006778943.1) or (O3K_11240 or YP_006778943.1).
- ATP + CO2 + Ammonium → ADP + Carbamoyl phosphate + 2 H+ in the cytosol. Carbamate kinase, encoded by YP_006780450.1 or O3K_18895 or O3K_19885.
- N(2)-acetyl-L-ornithine + Carbamoyl phosphate → N-Acetyl-L-citrulline + phosphate in the cytosol. N-acetylornithine carbamoyltransferase (EC 2.1.3.9), encoded by YP_006777675.1 or YP_006778133.1 or O3K_04775 or O3K_07125.
- creatinine + H2O + H+ ⇌ N-Methylhydantoin + Ammonium in the cytosol. Creatinine iminohydrolase, encoded by O3K_13955 or YP_006779477.1.
- 2-Oxoglutarate + erythro-4-hydroxy-L-glutamate(1-) → 4-hydroxy-2-oxoglutarate(2-) + L-glutamate in the cytosol. L-Erythro-4-Hydroxyglutamate:2-Oxoglutarate Aminotransferase (EC 2.6.1.1), encoded by O3K_16705.
- 4-hydroxy-2-oxoglutarate(2-) ⇌ glyoxylate + Pyruvate in the cytosol. 2-dehydro-3-deoxy-phosphogluconate aldolase (EC 4.1.2.14), encoded by (O3K_10685 and O3K_10685) or O3K_10685.
- gamma-glutamyl-gamma-butyraldehyde + H2O + NADP+ ⇌ gamma-glutamyl-gamma aminobutyric acid + 2 H+ + NADPH in the cytosol. gamma-glutamyl-gamma aminobutyric acid dehydrogenase (EC 1.2.1.-), encoded by O3K_13830 or (O3K_01885 or YP_006777107.1).
- gamma-glutamyl-gamma-butyraldehyde + H2O + NAD+ ⇌ gamma-glutamyl-gamma aminobutyric acid + 2 H+ + NADH in the cytosol. Gamma-glutamyl-gamma aminobutyric acid dehydrogenase, NAD (EC 1.2.1.-), encoded by O3K_13830 or (YP_006777107.1 or O3K_01885).
- 5-Methylthioadenosine + H2O → 5-Methylthio-D-ribose + Adenine in the cytosol. methylthioadenosine nucleosidase (EC 3.2.2.16), encoded by O3K_20765 and O3K_20765.
- NADP+ + L-proline ⇌ 1-Pyrroline-5-carboxylate + 2 H+ + NADPH in the cytosol. L-ProlineNADP+ 5-oxidoreductase (EC 1.5.1.2), encoded by YP_006780585.1 or O3K_19580.
- NAD+ + L-proline → 1-Pyrroline-5-carboxylate + 2 H+ + NADH in the cytosol. L-ProlineNAD+ 5-Oxidoreductase (EC 1.5.1.2, 1.5.99.8), encoded by YP_006780585.1 or O3K_19580.
- FAD + L-proline → 1-Pyrroline-5-carboxylate + FADH2 + H+ in the cytosol. Proline Dehydrogenase (EC 1.5.-.-, 1.5.99.8), encoded by O3K_15915.
- trans-4-hydroxy-L-proline + FAD ⇌ L-1-Pyrroline-3-hydroxy-5-carboxylate + FADH2 + H+ in the cytosol. Proline dehydrogenase (trans-4-Hydroxy-L-proline) (EC 1.5.99.8), encoded by O3K_15915.
- Glutathionylspermidine + H2O → Reduced glutathione + Spermidine in the cytosol. Glutathionylspermidine amidase (EC 3.5.1.78), encoded by O3K_03980.
- ATP + Reduced glutathione + Spermidine → ADP + Glutathionylspermidine + H+ + phosphate in the cytosol. Glutathionylspermidine synthetase (EC 6.3.1.8), encoded by O3K_03980.
- Acetyl-CoA + Spermidine → N(1)-acetylspermidinium(2+) + CoA + H+ in the cytosol. Spermidine acetyltransferase (EC 2.3.1.57), encoded by YP_006779230.1 or O3K_12700.
- Acetyl-CoA + Spermidine → CoA + H+ + N(8)-acetylspermidinium(2+) in the cytosol. Spermidine acetyltransferase (N8) (EC 2.3.1.57, 2.6.1.29), encoded by O3K_12700 or YP_006779230.1.